metabolic-reactions (AgileBioFoundry/synelcyc): canavanine biosynthesis
Organism: an organism or community that the file does not name
3 reactions.
The model file names no subsystems; reactions are grouped by the subsystem or pathway that their identifiers have in BiGG, VMH, KEGG or MetaCyc, so a group may be only a fragment of its pathway.

reaction | equation | compartment | EC | gene rule | PMID
RXN-9 | L-canaline + carbamoyl phosphate <=> O-ureidohomoserine + phosphate | CCO-CYTOSOL | 2.1.3.- | - | -
RXN-10 | O-ureidohomoserine + L-aspartate + ATP => H+ + canavaninosuccinate + AMP + diphosphate | CCO-CYTOSOL | 6.3.4.5 | - | -
RXN-22 | canavaninosuccinate <=> L-canavanine + fumarate | CCO-CYTOSOL | 4.3.2.1 | - | -